One subsystem of Generated from BioCyc Pathway/Genome Database (SystemsBioinformatics/pub-data), a genome-scale metabolic model of Lactiplantibacillus plantarum WCFS1: 7 reactions and 4 genes.

1. ATP:D-fructose 6-phosphotransferase, EC 2.7.1.4
   beta-D-fructofuranose + ATP → beta-D-fructofuranose 6-phosphate + H+ + ADP  (CCO-CYTOSOL)
   Genes: (lp_3637) or (lp_0184)
   Note: BIOCYC: FRUCTOKINASE-RXN

2. (R)-Lactate:NAD+ oxidoreductase, EC 1.1.1.28
   pyruvate + NADH + H+ → (R)-lactate + NAD+  (CCO-CYTOSOL)
   Note: BIOCYC: DLACTDEHYDROGNAD-RXN

3. (S)-Lactate:NAD+ oxidoreductase, EC 1.1.1.27
   pyruvate + NADH + H+ → (S)-lactate + NAD+  (CCO-CYTOSOL)
   Note: BIOCYC: L-LACTATE-DEHYDROGENASE-RXN

4. Ethanol:NAD+ oxidoreductase, EC 1.1.1.1
   ethanol + NAD+ ⇌ acetaldehyde + NADH + H+  (CCO-CYTOSOL)
   Note: BIOCYC: ALCOHOL-DEHYDROG-RXN

5. 6PGLUCONDEHYDROG-RXN-CPD-2961/NAD//RIBULOSE-5P/CARBON-DIOXIDE/NADH.46., EC 1.1.1.351
   D-gluconate 6-phosphate + NAD+ → D-ribulose 5-phosphate + CO2 + NADH  (CCO-CYTOSOL)
   Note: BIOCYC: 6PGLUCONDEHYDROG-RXN

6. D-Ribulose-5-phosphate 3-epimerase, EC 5.1.3.1
   D-ribulose 5-phosphate → D-xylulose 5-phosphate  (CCO-CYTOSOL)
   Genes: lp_1621
   Note: BIOCYC: RIBULP3EPIM-RXN

7. D-Xylulose 5-phosphate D-glyceraldehyde-3-phosphate-lyase, EC 4.1.2.9
   D-xylulose 5-phosphate + phosphate → acetyl phosphate + D-glyceraldehyde 3-phosphate + H2O  (CCO-CYTOSOL)
   Genes: lp_3551
   Note: BIOCYC: PHOSPHOKETOLASE-RXN

Genes: lp_3637, lp_0184, lp_3551, lp_1621

Subsystem: heterolactic fermentation